One subsystem of bin13.mdl (vicru93/Community-scale-metabolic-modelling-in-AD), a genome-scale metabolic model of an organism or community that the file does not name: 13 reactions and 32 genes.
The model file names no subsystems; reactions are grouped by the subsystem or pathway that their identifiers have in BiGG, VMH, KEGG or MetaCyc, so a group may be only a fragment of its pathway.

1. Succinate-semialdehyde:NAD+ oxidoreductase, EC 1.2.1.16, 1.2.1.24
   H2O + NAD + 4-Oxobutanoate → NADH + Succinate + 2 H+  (cytosol)
   Genes: bin13.fa_assembly.RAST.CDS.3271

2. Carbon-dioxide:ammonia ligase (ADP-forming,carbamate-phosphorylating), EC 6.3.4.16
   H2O + 2 ATP + CO2 + NH3 → 2 ADP + Phosphate + 3 H+ + Carbamoylphosphate  (cytosol)
   Genes: bin13.fa_assembly.RAST.CDS.3348 and bin13.fa_assembly.RAST.CDS.3348_mRNA

3. L-Citrulline:L-aspartate ligase (AMP-forming), EC 6.3.4.5
   ATP + L-Aspartate + Citrulline → PPi + AMP + 2 H+ + L-Argininosuccinate  (cytosol)
   Genes: bin13.fa_assembly.RAST.CDS.3211_mRNA and bin13.fa_assembly.RAST.CDS.3211

4. 2-(Nomega-L-arginino)succinate arginine-lyase (fumarate-forming), EC 4.3.2.1
   L-Argininosuccinate ⇌ L-Arginine + Fumarate  (cytosol)
   Genes: bin13.fa_assembly.RAST.CDS.1654_mRNA and bin13.fa_assembly.RAST.CDS.1654

5. L-Alanine:glyoxylate aminotransferase, EC 2.6.1.44
   L-Alanine + Glyoxalate → Pyruvate + Glycine  (cytosol)

6. L-aspartate:L-glutamine amido-ligase (AMP-forming), EC 6.3.5.4
   H2O + ATP + L-Aspartate + L-Glutamine → PPi + AMP + L-Glutamate + 2 H+ + L-Asparagine  (cytosol)
   Genes: bin13.fa_assembly.RAST.CDS.2841_mRNA and bin13.fa_assembly.RAST.CDS.3295_mRNA and bin13.fa_assembly.RAST.CDS.2841 and bin13.fa_assembly.RAST.CDS.3295

7. L-glutamine:D-fructose-6-phosphate isomerase (deaminating), EC 2.6.1.16
   L-Glutamine + D-fructose-6-phosphate ⇌ L-Glutamate + D-Glucosamine phosphate  (cytosol)
   Genes: bin13.fa_assembly.RAST.CDS.1425_mRNA and bin13.fa_assembly.RAST.CDS.1425

8. L-Glutamate:NAD+ oxidoreductase (deaminating), EC 1.4.1.4, 1.4.1.3, 1.4.1.2
   H2O + NAD + L-Glutamate ⇌ NADH + NH3 + 2-Oxoglutarate + H+  (cytosol)
   Genes: bin13.fa_assembly.RAST.CDS.2593 and bin13.fa_assembly.RAST.CDS.2593_mRNA

9. L-Glutamate:NADP+ oxidoreductase (deaminating), EC 1.4.1.4, 1.4.1.3
   H2O + NADP + L-Glutamate ⇌ NADPH + NH3 + 2-Oxoglutarate + H+  (cytosol)
   Genes: bin13.fa_assembly.RAST.CDS.723 and bin13.fa_assembly.RAST.CDS.723_mRNA

10. L-Aspartate:2-oxoglutarate aminotransferase, EC 2.6.1.1
   2-Oxoglutarate + L-Aspartate ⇌ L-Glutamate + Oxaloacetate  (cytosol)
   Genes: (bin13.fa_assembly.RAST.CDS.1336 and bin13.fa_assembly.RAST.CDS.2642 and bin13.fa_assembly.RAST.CDS.1336_mRNA and bin13.fa_assembly.RAST.CDS.260 and bin13.fa_assembly.RAST.CDS.1618) or (bin13.fa_assembly.RAST.CDS.260 and bin13.fa_assembly.RAST.CDS.2642)

11. L-Glutamate:ammonia ligase (ADP-forming), EC 6.3.1.2
   ATP + NH3 + L-Glutamate → ADP + Phosphate + L-Glutamine + H+  (cytosol)
   Genes: bin13.fa_assembly.RAST.CDS.720_mRNA and bin13.fa_assembly.RAST.CDS.720 and bin13.fa_assembly.RAST.CDS.917 and bin13.fa_assembly.RAST.CDS.917_mRNA

12. L-Glutamine amidohydrolase, EC 6.3.5.4, 6.3.5.5, 3.5.1.2, 3.5.1.38
   H2O + L-Glutamine → NH3 + L-Glutamate  (cytosol)
   Genes: bin13.fa_assembly.RAST.CDS.2112 and bin13.fa_assembly.RAST.CDS.3210 and bin13.fa_assembly.RAST.CDS.2113 and bin13.fa_assembly.RAST.CDS.2112_mRNA and bin13.fa_assembly.RAST.CDS.3210_mRNA and bin13.fa_assembly.RAST.CDS.2113_mRNA

13. L-Glutamate:NADP+ oxidoreductase (transaminating), EC 1.4.1.13
   NADP + 2 L-Glutamate ⇌ NADPH + 2-Oxoglutarate + L-Glutamine + H+  (cytosol)
   Genes: bin13.fa_assembly.RAST.CDS.723 and bin13.fa_assembly.RAST.CDS.723_mRNA

Genes: bin13.fa_assembly.RAST.CDS.2841_mRNA, bin13.fa_assembly.RAST.CDS.3295_mRNA, bin13.fa_assembly.RAST.CDS.2841, bin13.fa_assembly.RAST.CDS.3295, bin13.fa_assembly.RAST.CDS.1654_mRNA, bin13.fa_assembly.RAST.CDS.1654, bin13.fa_assembly.RAST.CDS.1425_mRNA, bin13.fa_assembly.RAST.CDS.1425, bin13.fa_assembly.RAST.CDS.2593, bin13.fa_assembly.RAST.CDS.2593_mRNA, bin13.fa_assembly.RAST.CDS.3271, bin13.fa_assembly.RAST.CDS.720_mRNA, bin13.fa_assembly.RAST.CDS.720, bin13.fa_assembly.RAST.CDS.917, bin13.fa_assembly.RAST.CDS.917_mRNA, bin13.fa_assembly.RAST.CDS.3348, bin13.fa_assembly.RAST.CDS.3348_mRNA, bin13.fa_assembly.RAST.CDS.2112, bin13.fa_assembly.RAST.CDS.3210, bin13.fa_assembly.RAST.CDS.2113, bin13.fa_assembly.RAST.CDS.2112_mRNA, bin13.fa_assembly.RAST.CDS.3210_mRNA, bin13.fa_assembly.RAST.CDS.2113_mRNA, bin13.fa_assembly.RAST.CDS.723, bin13.fa_assembly.RAST.CDS.723_mRNA, bin13.fa_assembly.RAST.CDS.1336, bin13.fa_assembly.RAST.CDS.2642, bin13.fa_assembly.RAST.CDS.1336_mRNA, bin13.fa_assembly.RAST.CDS.260, bin13.fa_assembly.RAST.CDS.1618, bin13.fa_assembly.RAST.CDS.3211_mRNA, bin13.fa_assembly.RAST.CDS.3211

Subsystem: Alanine, aspartate and glutamate metabolism